A KEGG organism pathway
Organism: Listeria monocytogenes ATCC 19117 (serotype 4d) (Prokaryotes > Bacteria > Bacilli > Listeria)
The steps and any description are KEGG's general ones. This genome's genes are matched to them by orthology.

[Reaction sequence 1]
(1) Chorismate <=> Isochorismate (R01717, EC 5.4.4.2). Catalysed by menaquinone-specific isochorismate synthase: menF (LMOATCC19117_1691).
(2) Isochorismate => 2-Succinyl-5-enolpyruvyl-6-hydroxy-3-cyclohexene-1-carboxylate. Isochorismate + 2-Oxoglutarate <=> 2-Succinyl-5-enolpyruvyl-6-hydroxy-3-cyclohexene-1-carboxylate + CO2 (R08165, EC 2.2.1.9). Catalysed by 2-succinyl-5-enolpyruvyl-6-hydroxy-3-cyclohexene-1-carboxylate synthase: menD (LMOATCC19117_1690).
(3) 2-Succinyl-5-enolpyruvyl-6-hydroxy-3-cyclohexene-1-carboxylate => (1R,6R)-6-Hydroxy-2-succinylcyclohexa-2,4-diene-1-carboxylate. 2-Succinyl-5-enolpyruvyl-6-hydroxy-3-cyclohexene-1-carboxylate <=> (1R,6R)-6-Hydroxy-2-succinylcyclohexa-2,4-diene-1-carboxylate + Pyruvate (R08166, EC 4.2.99.20). Catalysed by 2-succinyl-6-hydroxy-2,4-cyclohexadiene-1-carboxylate synthase: LMOATCC19117_1689.
(4) (1R,6R)-6-Hydroxy-2-succinylcyclohexa-2,4-diene-1-carboxylate => 2-Succinylbenzoate. 2-Succinylbenzoate + H2O <=> (1R,6R)-6-Hydroxy-2-succinylcyclohexa-2,4-diene-1-carboxylate (R04031, EC 4.2.1.113). Catalysed by o-succinylbenzoate synthase: menC (LMOATCC19117_2530).
(5) 2-Succinylbenzoate => 2-Succinylbenzoyl-CoA. ATP + 2-Succinylbenzoate + CoA <=> AMP + Diphosphate + 2-Succinylbenzoyl-CoA (R04030, EC 6.2.1.26). Catalysed by o-succinylbenzoate---CoA ligase: menE (LMOATCC19117_1687).
(6) 2-Succinylbenzoyl-CoA <=> 1,4-Dihydroxy-2-naphthoyl-CoA. 2-Succinylbenzoyl-CoA <=> 1,4-Dihydroxy-2-naphthoyl-CoA + H2O (R07263, EC 4.1.3.36). Catalysed by naphthoate synthase: menB (LMOATCC19117_1688).
(7) 1,4-Dihydroxy-2-naphthoyl-CoA => 1,4-Dihydroxy-2-naphthoate. 1,4-Dihydroxy-2-naphthoyl-CoA + H2O <=> 1,4-Dihydroxy-2-naphthoate + CoA (R07262, EC 3.1.2.28). Catalysed by 1,4-dihydroxy-2-naphthoyl-CoA hydrolase: LMOATCC19117_2393.
(8) 1,4-Dihydroxy-2-naphthoate + all-trans-Polyprenyl diphosphate => Demethylmenaquinol. all-trans-Polyprenyl diphosphate + 1,4-Dihydroxy-2-naphthoate <=> Demethylmenaquinol + Diphosphate + CO2 (R10757, EC 2.5.1.74). Catalysed by 1,4-dihydroxy-2-naphthoate polyprenyltransferase: menA (LMOATCC19117_1692).
(9) Demethylmenaquinol => Menaquinol. Demethylmenaquinol + S-Adenosyl-L-methionine <=> Menaquinol + S-Adenosyl-L-homocysteine (R09736, EC 2.1.1.163). Catalysed by demethylmenaquinone methyltransferase / 2-methoxy-6-polyprenyl-1,4-benzoquinol methylase: menH (LMOATCC19117_1949).

[Further reactions]
- 2-Methoxy-6-all-trans-polyprenyl-1,4-benzoquinol => 5-Methoxy-2-methyl-3-(all-trans-polyprenyl)benzene-1,4-diol. S-Adenosyl-L-methionine + 2-Methoxy-6-all-trans-polyprenyl-1,4-benzoquinol <=> S-Adenosyl-L-homocysteine + 5-Methoxy-2-methyl-3-(all-trans-polyprenyl)benzene-1,4-diol (R09737, EC 2.1.1.201). Catalysed by demethylmenaquinone methyltransferase / 2-methoxy-6-polyprenyl-1,4-benzoquinol methylase: menH.
- Phylloquinone => Phylloquinol. Phylloquinone + NADH + H+ <=> Phylloquinol + NAD+ (R03816, EC 1.6.5.2). Catalysed by NAD(P)H dehydrogenase (quinone): LMOATCC19117_1805; NAD(P)H dehydrogenase (quinone): LMOATCC19117_0477.
- Menaquinone => Menaquinol. Menaquinone + H+ + NADH <=> Menaquinol + NAD+ (R02964, EC 1.6.5.2). Catalysed by NAD(P)H dehydrogenase (quinone): LMOATCC19117_1805; NAD(P)H dehydrogenase (quinone): LMOATCC19117_0477.
- 2-Polyprenyl-6-methoxy-1,4-benzoquinone + S-Adenosyl-L-methionine <=> 2-Polyprenyl-3-methyl-6-methoxy-1,4-benzoquinone + S-Adenosyl-L-homocysteine (R08774). Catalysed by demethylmenaquinone methyltransferase / 2-methoxy-6-polyprenyl-1,4-benzoquinol methylase: menH.

This pathway is Ubiquinone and other terpenoid-quinone biosynthesis - Listeria monocytogenes ATCC 19117 (serotype 4d).
KEGG pathway lmoa00130
Class: Metabolism > Metabolism of cofactors and vitamins

[Modules complete in this genome]
- Menaquinone biosynthesis, chorismate (+ polyprenyl-PP) => menaquinol (M00116)
